One subsystem of Lactobacillus backii strain TMW 1.1989 (Tjmoutinho/Lactobacillus), a genome-scale metabolic model of Loigolactobacillus backii: 4 reactions and 5 genes.
The model file names no subsystems; reactions are grouped by the subsystem or pathway that their identifiers have in BiGG, VMH, KEGG or MetaCyc, so a group may be only a fragment of its pathway.

- Sedoheptulose 1,7-bisphosphate <=> Glycerone-phosphate + D-Erythrose4-phosphate in the cytosol. Sedoheptulose 1,7-bisphosphate D-glyceraldehyde-3-phosphate-lyase (EC 4.1.2.-, 4.1.2.13), encoded by 375175_._20_._peg_._2243.
- D-fructose-6-phosphate + Glyceraldehyde3-phosphate <=> D-Xylulose5-phosphate + D-Erythrose4-phosphate in the cytosol. D-Fructose 6-phosphate:D-glyceraldehyde-3-phosphate glycolaldehyde transferase (EC 2.2.1.1), encoded by 375175_._20_._peg_._2197.
- H2O + Sedoheptulose 1,7-bisphosphate => Phosphate + Sedoheptulose7-phosphate in the cytosol. Sedoheptulose 1,7-bisphosphate 1-phosphohydrolase (EC 3.1.3.11, 3.1.3.37), encoded by 375175_._20_._peg_._422.
- Phosphate + D-fructose-6-phosphate => H2O + Acetylphosphate + D-Erythrose4-phosphate in the cytosol. D-fructose-6-phosphate D-erythrose-4-phosphate-lyase (adding phosphate; acetyl-phosphate-forming) (EC 4.1.2.22), encoded by 375175_._20_._peg_._1144 or 375175_._20_._peg_._960.

Subsystem: Carbon fixation in photosynthetic organisms